A KEGG organism pathway
Organism: Gluconacetobacter diazotrophicus PA1 5 (JGI) (Prokaryotes > Bacteria > Alphaproteobacteria > Gluconacetobacter)
Genes are placed on KEGG's reference pathway by orthology. The organism may not use every step.

[Reaction sequence 1]
(1) D-Glucose 1-phosphate => dTDP-glucose. dTTP + D-Glucose 1-phosphate <=> Diphosphate + dTDP-glucose (R02328, EC 2.7.7.24). Catalysed by glucose-1-phosphate thymidylyltransferase: Gdia_1836, Gdia_2993.
(2) dTDP-glucose => dTDP-4-oxo-6-deoxy-D-glucose. dTDP-glucose <=> dTDP-4-oxo-6-deoxy-D-glucose + H2O (R06513, EC 4.2.1.46). Catalysed by dTDP-glucose 4,6-dehydratase: Gdia_2992.
(3) dTDP-4-oxo-6-deoxy-D-glucose <=> dTDP-4-dehydro-beta-L-rhamnose (R06514, EC 5.1.3.13). Catalysed by dTDP-4-dehydrorhamnose 3,5-epimerase: Gdia_2994.
(4) dTDP-4-dehydro-beta-L-rhamnose => dTDP-L-rhamnose. dTDP-L-rhamnose + NADP+ <=> dTDP-4-dehydro-beta-L-rhamnose + NADPH + H+ (R02777, EC 1.1.1.133). Catalysed by dTDP-4-dehydrorhamnose reductase: Gdia_2995.

This pathway is Polyketide sugar unit biosynthesis - Gluconacetobacter diazotrophicus PA1 5 (JGI).
KEGG pathway gdj00523
Class: Metabolism > Metabolism of terpenoids and polyketides

[Modules complete in this genome]
  dTDP-L-Rha biosynthesis, Glc-1P => dTDP-L-Rha (M00793)
